Methionine and cysteine metabolism in Escherichia coli 2845650
Subsystem of AGORA2 Escherichia coli 2845650, a genome-scale metabolic model of Escherichia coli 2845650, version 2.01. It holds 29 reactions and 38 genes.

1. homoserine O-succinyltransferase, EC 2.3.1.46
   L-homoserine + Succinyl-CoA → CoA + O-Succinyl-L-homoserine  (cytosol)
   Genes: 1116125.3.4721.peg

2. O-succinylhomoserine lyase reversible, EC 4.2.99.9
   L-cysteine + O-Succinyl-L-homoserine ⇌ L-cystathionine + H+ + Succinate  (cytosol)
   Genes: EC2845650_RS23665 or WP_001295694.1

3. cystathionine b-lyase, EC 4.4.1.8
   L-cystathionine + H2O → L-homocysteine + Ammonium + Pyruvate  (cytosol)
   Genes: 1116125.3.3648_18.peg

4. Cystathionine Beta-Synthase, EC 4.2.1.22
   L-homocysteine + L-serine → L-cystathionine + H2O  (cytosol)
   Genes: 1116125.3.2956_5.peg or 1116125.3.2962_7.peg

5. Methionine Synthase, EC 2.1.1.13
   5-Methyltetrahydrofolate + L-homocysteine → H+ + L-methionine + 5,6,7,8-Tetrahydrofolate  (cytosol)
   Genes: 1116125.3.4730.peg

6. Methionine Adenosyltransferase, EC 2.5.1.6
   ATP + H2O + L-methionine → S-Adenosyl-L-methionine + phosphate + Diphosphate  (cytosol)
   Genes: EC2845650_RS18150

7. Methyltransferase, EC 2.1.1.-
   5 Methyltetrahydropteroyltri L glutamate + S-Adenosyl-L-homocysteine + H+ ⇌ S-Adenosyl-L-methionine + Tetrahydropteroyltri L glutamate  (cytosol)
   Genes: WP_001719174.1 or EC2845650_RS22850

8. S-adenosyl-L-methionine:(S)-coclaurine-N-methyltransferase
   S-Adenosyl-L-methionine + (S)-Coclaurine ⇌ S-Adenosyl-L-homocysteine + H+ + (S)-N-Methylcoclaurine  (cytosol)
   Genes: WP_001613081.1 or EC2845650_RS10325

9. S-adenosylhomocysteine nucleosidase reversible, EC 3.2.2.9
   S-Adenosyl-L-homocysteine + H2O ⇌ Adenine + S-Ribosyl-L-homocysteine  (cytosol)
   Genes: EC2845650_RS01945 and EC2845650_RS01945

10. S-ribosylhomocysteine cleavage enzyme, EC 4.4.1.21
   S-Ribosyl-L-homocysteine → 4,5-dihydroxy-2,3-pentanedione + L-homocysteine  (cytosol)
   Genes: WP_001652086.1 or EC2845650_RS16690

11. 5 methyltetrahydropteroyltriglutamate homocysteine S methyltransferase, EC 2.1.1.14
   5 Methyltetrahydropteroyltri L glutamate + L-homocysteine → L-methionine + Tetrahydropteroyltri L glutamate  (cytosol)
   Genes: 1116125.3.4487_18.peg

12. methionine g lyase, EC 4.4.1.11
   H2O + L-methionine → 2-Oxobutanoate + Methanethiol + Ammonium  (cytosol)
   Genes: EC2845650_RS12475

13. O-succinylhomoserine lyase (elimination), reversible, EC 4.2.99.9
   H2O + O-Succinyl-L-homoserine ⇌ 2-Oxobutanoate + H+ + Ammonium + Succinate  (cytosol)
   Genes: WP_001295694.1 or EC2845650_RS23665

14. L-methionine methanethiol-lyase
   L-methionine ⇌ 2-Aminobut-2-enoate + Methanethiol  (cytosol)
   Genes: EC2845650_RS12475

15. L-methionine-S-oxide reductase, reversible, EC 1.8.4.13, 1.8.4.14
   L-Methionine Sulfoxide + Reduced thioredoxin ⇌ H2O + L-methionine + Oxidized thioredoxin  (cytosol)
   Genes: EC2845650_RS25180

16. cysteine synthase (Thiosulfate), EC 2.5.1.47
   O-Acetyl-L-serine + Reduced thioredoxin + thiosulfate(2-) ⇌ Acetate + L-cysteine + H+ + Sulfite + Oxidized thioredoxin  (cytosol)
   Genes: EC2845650_RS15110

17. Cysteine Desulfhydrase, EC 4.4.1.1
   L-cysteine + H2O → Hydrogen sulfide + Ammonium + Pyruvate  (cytosol)
   Genes: EC2845650_RS18575 or WP_001613846.1

18. cysteine synthase, EC 2.5.1.47
   O-Acetyl-L-serine + Hydrogen sulfide → Acetate + L-cysteine + H+  (cytosol)
   Genes: 1116125.3.2956_5.peg or 1116125.3.2962_7.peg

19. Cysteine Transaminase, EC 2.6.1.1, 2.6.1.3
   2-Oxoglutarate + L-cysteine ⇌ L-glutamate + 3-mercaptopyruvate  (cytosol)
   Genes: WP_001499950.1

20. 2-keto-4-methylthiobutyrate transamination, EC 2.6.1.5, 2.6.1.57
   2-keto-4-methylthiobutyrate + L-glutamate → 2-Oxoglutarate + L-methionine  (cytosol)
   Genes: EC2845650_RS04095

21. 3-Mercaptopyruvate:Cyanide Sulfurtransferase, EC 2.8.1.2
   3-mercaptopyruvate + Sulfite → Pyruvate + thiosulfate(2-)  (cytosol)
   Genes: WP_001612660.1 or EC2845650_RS05355

22. 3-sulfolactate bisulfite-lyase
   3-Sulfolactate ⇌ H+ + Pyruvate + Sulfite  (cytosol)
   Genes: WP_001237796.1 or EC2845650_RS11060

23. 3-Mercaptolactate:NAD+ Oxidoreductase, EC 1.1.1.27
   3-Mercaptolactate + NAD+ ⇌ H+ + 3-mercaptopyruvate + NADH  (cytosol)
   Genes: EC2845650_RS21415

24. 3-Mercaptopyruvate Sulfurtransferase, EC 2.8.1.2
   hydrogen cyanide + 3-mercaptopyruvate → H+ + Pyruvate + thiocyanate  (cytosol)
   Genes: EC2845650_RS05355 or WP_001612660.1

25. O-Acetyl-L-homoserine succinate-lyase (adding cysteine), EC 2.5.1.48
   O-Acetyl-L-homoserine + L-cysteine → Acetate + L-cystathionine + H+  (cytosol)
   Genes: 1116125.3.4651.peg

26. S-adenosyl-L-methionine:S-adenosyl-L-methionine 3-amino-3-carboxypropyltransferase
   3 S-Adenosyl-L-methionine ⇌ 3 5-Methylthioadenosine + 4 H+ + Nicotianamine  (cytosol)
   Genes: EC2845650_RS15110

27. RE3009C
   Phosphoadenosine phosphosulfate + Reduced thioredoxin → 2 H+ + adenosine 3,5-bismonophosphate(4-) + Sulfite + Oxidized thioredoxin  (cytosol)
   Genes: (unknown gene and EC2845650_RS17120) or (WP_001613133.1 or WP_000213028.1)

28. Serine acetyltransferase (EC 2.3.1.30)
   Acetyl-CoA + L-serine → O-Acetyl-L-serine + CoA  (cytosol)
   Genes: 1116125.3.4211_1.peg or 1116125.3.543_4.peg

29. L-Serine Ammonia-Lyase Ec:4.3.1.17
   L-serine → Ammonium + Pyruvate  (cytosol)
   Genes: WP_000624289.1 or ((EC2845650_RS17290 or EC2845650_RS11920 or EC2845650_RS19085) and (EC2845650_RS11920 or EC2845650_RS17290 or EC2845650_RS19085))